Generic genome-scale metabolic model of Homo sapiens (QuantitativeBiology/ai-hackathon-humangem): Sulfur metabolism
Organism: Homo sapiens
14 reactions and 25 genes.

reaction | equation | compartment | EC | gene rule | PMID
MAR03861: 3-sulfino-L-alanine:2-oxoglutarate aminotransferase | 3-sulfinoalanine + AKG + H+ -> 3-sulfinylpyruvic acid + glutamate | cytosol | 2.6.1.1 | GOT1 | -
MAR03851: 3-sulfinylpyruvic acid hydrolysis | 3-sulfinylpyruvic acid + H2O -> H+ + pyruvate + sulfite | cytosol | - | - | -
MAR03866: 3-sulfinylpyruvic acid hydrolysis | 3-sulfinylpyruvic acid + H2O -> H+ + pyruvate + sulfite | mitochondria | - | - | -
MAR20203: thiosulfate sulfurtransferase (S-sulfanylglutathione) | sulfite + GSSH <-> GSH + thiosulfate | mitochondria | 2.8.1.1 | TST | 25225291, 24981631
MAR20186: Sulfide:glutathione,quinone oxidoreductase | GSH + H+ + H2S + ubiquinone -> ubiquinol + GSSH | mitochondria | 1.8.5.8 | SQOR | 25225291
MAR20187: Persulfide dioxygenase | H2O + O2 + GSSH -> GSH + 2 H+ + sulfite | mitochondria | 1.13.11.18 | ETHE1 | 25225291
MAR03915: histamine N-methyltransferase (SAM) | SAM + THF -> 5-methyl-THF + SAH | cytosol | 2.1.1.8 | HNMT | -
MAR04187: 3'-phospho-5'-adenylyl sulfate 3'-phosphohydrolase | H2O + PAPS -> adenylyl sulfate + Pi | cytosol | 3.1.3.7 | BPNT1 | 10224133
MAR04188: H+ reduction | 2 H+ + 4 NADPH + PAPS -> activated sulphur + 3 H2O + 4 NADP+ + PAP | cytosol | - | - | -
MAR04084: adenosine-3',5'-bisphosphate 3'-phosphohydrolase | H2O + PAP -> AMP + Pi | cytosol | 3.1.3.7 | BPNT2 or BPNT1 | 10224133
MAR04701: S-adenosyl-L-methionine:sarcosine N-methyltransferase | dimethylglycine + H+ + SAH -> SAM + sarcosine | cytosol | 1.5.8.4 | SARDH or DMGDH | -
MAR04842: aldehyde dehydrogenase [NAD(P)(+)] (SAM) | SAM -> activated methyl group + SAH | cytosol | 1.2.1.5 | ALDH3B1 or ALDH3B2 or ALDH1A3 | -
MAR20185: De novo synthesis of 2Fe2S | 2 cysteine + 2 Fe2+ + NADPH -> 2 alanine + H+ + NADP+ + 2Fe2S iron-sulfur cluster | mitochondria | - | NDUFAB1 and ISCU and FDXR and FXN and LYRM4 and NFS1 and FDX2 | 31918395, 31935115
MAR20184: Synthesis of 4Fe4S from 2Fe2S | 2 ATP + 2 H2O + NADPH + 2 2Fe2S iron-sulfur cluster -> 2 ADP + 3 H+ + NADP+ + 2 Pi + 4Fe4S iron-sulfur cluster | mitochondria | - | HSCB and HSPA9 and ISCA1 and FDXR and ISCA2 and IBA57 and GLRX5 and FDX2 | 31918395, 31935115